Pathway: Glycolysis / Gluconeogenesis - Dietzia sp. DQ12-45-1b
KEGG pathway did00010
Organism: Dietzia sp. DQ12-45-1b (Prokaryotes > Bacteria > Actinomycetota > Dietzia)
Projected from a reference pathway through KEGG orthologs, so not all of it need apply to this organism.
Only part of this genome's gene assignments is listed here.
Class: Metabolism > Carbohydrate metabolism

Reactions:
3-Phospho-D-glyceroyl phosphate <=> 3-Phospho-D-glycerate. ATP + 3-Phospho-D-glycerate <=> ADP + 3-Phospho-D-glyceroyl phosphate (R01512, EC 2.7.2.3). Catalysed by phosphoglycerate kinase: GJR88_02635.
Ethanol <=> Acetaldehyde. Ethanol + NADP+ <=> Acetaldehyde + NADPH + H+ (R00746, EC 1.1.1.2). Catalysed by alcohol dehydrogenase (NADP+): GJR88_00176.

Modules complete in this genome:
Glycolysis, core module involving three-carbon compounds (M00002)
Gluconeogenesis, oxaloacetate => fructose-6P (M00003)
Glycolysis (Embden-Meyerhof pathway), glucose => pyruvate (M00001)
